AGORA2 Streptococcus sobrinus TCI 16: Glycine, serine, alanine, and threonine metabolism
Organism: Streptococcus sobrinus TCI 16
11 reactions and 10 genes.

- L-aspartate + ATP => 4-Phospho-L-aspartate + ADP in the cytosol. aspartate kinase, irreversible, encoded by IYY_RS0100080.
- L-Aspartate 4-semialdehyde + NADP+ + phosphate <=> 4-Phospho-L-aspartate + H+ + NADPH in the cytosol. aspartate-semialdehyde dehydrogenase (EC 1.2.1.11), encoded by IYY_RS0100980.
- L-homoserine + NAD+ <=> L-Aspartate 4-semialdehyde + H+ + NADH in the cytosol. homoserine dehydrogenase (NADH) (EC 1.1.1.3), encoded by IYY_RS0106435.
- L-homoserine + NADP+ <=> L-Aspartate 4-semialdehyde + H+ + NADPH in the cytosol. homoserine dehydrogenase (NADPH) (EC 1.1.1.3), encoded by IYY_RS0106435.
- ATP + L-homoserine => ADP + H+ + O-phosphonato-L-homoserine(2-) in the cytosol. homoserine kinase (EC 2.7.1.39), encoded by IYY_RS0100695.
- H2O + O-phosphonato-L-homoserine(2-) => phosphate + L-threonine in the cytosol. Threonine Synthase (EC 4.2.3.1), encoded by IYY_RS0108605.
- L-threonine <=> Acetaldehyde + Glycine in the cytosol. Threonine Aldolase (EC 4.1.2.5), encoded by IYY_RS0104655.
- L-serine + 5,6,7,8-Tetrahydrofolate <=> Glycine + H2O + 5,10-Methylenetetrahydrofolate in the cytosol. Glycine Hydroxymethyltransferase, Reversible (EC 2.1.2.1), encoded by IYY_RS0106190.
- 3-Phospho-D-glycerate + NAD+ <=> 3-phosphonatooxypyruvate(3-) + H+ + NADH in the cytosol. 3-Phospho-D-glycerateNAD+ 2-oxidoreductase (EC 1.1.1.95), encoded by IYY_RS0102250.
- 3-phosphonatooxypyruvate(3-) + L-glutamate => 2-Oxoglutarate + O-Phospho-L-serine in the cytosol. Phosphoserine Transaminase (EC 2.6.1.52), encoded by IYY_RS0102240.
- H2O + O-Phospho-L-serine => phosphate + L-serine in the cytosol. Phosphoserine Phosphatase (L-Serine) (EC 3.1.3.3), encoded by IYY_RS0105450.

Genes: IYY_RS0100980, IYY_RS0100080, IYY_RS0106190, IYY_RS0106435, IYY_RS0100695, IYY_RS0102250, IYY_RS0102240, IYY_RS0105450, IYY_RS0104655, IYY_RS0108605